A KEGG organism pathway
Organism: Bifidobacterium longum subsp. longum JDM301 (Prokaryotes > Bacteria > Actinomycetota > Bifidobacterium)
Genes are placed on KEGG's reference pathway by orthology. The organism may not use every step.

Reaction sequence 1
1) D-Galactose <=> alpha-D-Galactose (R10619, EC 5.1.3.3). Catalysed by aldose 1-epimerase: BLJ_1255, BLJ_1256.
2) alpha-D-Galactose => alpha-D-Galactose 1-phosphate. ATP + alpha-D-Galactose <=> ADP + alpha-D-Galactose 1-phosphate (R01092, EC 2.7.1.6). Catalysed by galactokinase: BLJ_0454.
3) alpha-D-Galactose 1-phosphate + UDP-glucose <=> UDP-alpha-D-galactose + D-Glucose 1-phosphate. UDP-glucose + alpha-D-Galactose 1-phosphate <=> D-Glucose 1-phosphate + UDP-alpha-D-galactose (R00955, EC 2.7.7.12). Catalysed by UDPglucose--hexose-1-phosphate uridylyltransferase: BLJ_0453, BLJ_1681.
4) UDP-alpha-D-galactose <=> UDP-glucose. UDP-glucose <=> UDP-alpha-D-galactose (R00291, EC 5.1.3.2). Catalysed by UDP-glucose 4-epimerase: BLJ_1644, BLJ_1680.

Further reactions
- UDP-alpha-D-galactose <=> UDP-alpha-D-galactofuranose (R00505, EC 5.4.99.9). Catalysed by UDP-galactopyranose mutase: BLJ_1871.
- D-Galactose <=> D-Tagatose (R13545, EC 5.3.1.4). Catalysed by L-arabinose isomerase: araA (BLJ_0403).
- Lactose => alpha-D-Glucose + D-Galactose. Lactose + H2O <=> alpha-D-Glucose + D-Galactose (R01678, EC 3.2.1.23). Catalysed by beta-galactosidase: BLJ_0749.
- alpha-D-Glucose <=> alpha-D-Glucose 6-phosphate. ATP + alpha-D-Glucose <=> ADP + alpha-D-Glucose 6-phosphate (R01786, EC 2.7.1.2). Catalysed by glucokinase: BLJ_1273, BLJ_1622.
- Galactan => D-Galactose. Galactan + H2O <=> D-Galactose + Galactan (R01105, EC 3.2.1.23). Catalysed by beta-galactosidase: BLJ_0749; beta-galactosidase: BLJ_0417, BLJ_0519, BLJ_1934.
- alpha-D-Galactosyl-(1->3)-1D-myo-inositol <=> D-Galactose + myo-Inositol. alpha-D-Galactosyl-(1->3)-1D-myo-inositol + H2O <=> myo-Inositol + D-Galactose (R01194, EC 3.2.1.22). Catalysed by alpha-galactosidase: BLJ_1911, BLJ_2003.
- Raffinose => Sucrose. Raffinose + H2O <=> D-Galactose + Sucrose (R01103, EC 3.2.1.22). Catalysed by alpha-galactosidase: BLJ_1911, BLJ_2003.
- Sucrose => D-Glucose + D-Fructose. Sucrose + H2O <=> D-Fructose + D-Glucose (R00801, EC 3.2.1.10, 3.2.1.20, 3.2.1.26). Catalysed by oligo-1,6-glucosidase: BLJ_1989; alpha-glucosidase: BLJ_0108, BLJ_1991; beta-fructofuranosidase: BLJ_0460, BLJ_1363.
- Raffinose => Melibiose. Raffinose + H2O <=> Melibiose + D-Fructose (R02410, EC 3.2.1.26). Catalysed by beta-fructofuranosidase: BLJ_0460, BLJ_1363.
- Melibiose => D-Galactose + D-Glucose. Melibiose + H2O <=> D-Galactose + D-Glucose (R01101, EC 3.2.1.22). Catalysed by alpha-galactosidase: BLJ_1911, BLJ_2003.
- Stachyose => D-Galactose + Raffinose. Stachyose + H2O <=> Raffinose + D-Galactose (R03634, EC 3.2.1.22). Catalysed by alpha-galactosidase: BLJ_1911, BLJ_2003.
- Stachyose => D-Gal alpha 1->6D-Gal alpha 1->6D-Glucose. Stachyose + H2O <=> D-Gal alpha 1->6D-Gal alpha 1->6D-Glucose + D-Fructose (R03635, EC 3.2.1.26). Catalysed by beta-fructofuranosidase: BLJ_0460, BLJ_1363.
- D-Gal alpha 1->6D-Gal alpha 1->6D-Glucose => Melibiose + D-Galactose. D-Gal alpha 1->6D-Gal alpha 1->6D-Glucose + H2O <=> D-Galactose + Melibiose (R05549, EC 3.2.1.22). Catalysed by alpha-galactosidase: BLJ_1911, BLJ_2003.
- D-Glucose 1-phosphate <=> UDP-glucose. UTP + D-Glucose 1-phosphate <=> Diphosphate + UDP-glucose (R00289, EC 2.7.7.9). Catalysed by UTP--glucose-1-phosphate uridylyltransferase: BLJ_1032.
- D-Glucose 1-phosphate <=> alpha-D-Glucose 6-phosphate (R00959, EC 5.4.2.2). Catalysed by phosphoglucomutase: BLJ_1703.
- 3-beta-D-Galactosyl-sn-glycerol <=> Glycerol + D-Galactose. 3-beta-D-Galactosyl-sn-glycerol + H2O <=> D-Galactose + Glycerol (R01104, EC 3.2.1.22). Catalysed by alpha-galactosidase: BLJ_1911, BLJ_2003.
- Epimelibiose <=> D-Mannose + D-Galactose. Epimelibiose + H2O <=> D-Mannose + D-Galactose (R01329, EC 3.2.1.22). Catalysed by alpha-galactosidase: BLJ_1911, BLJ_2003.
- Melibiitol <=> D-Sorbitol + D-Galactose. Melibiitol + H2O <=> D-Sorbitol + D-Galactose (R02926, EC 3.2.1.22). Catalysed by alpha-galactosidase: BLJ_1911, BLJ_2003.

Name of this pathway: Galactose metabolism - Bifidobacterium longum subsp. longum JDM301
KEGG pathway bll00052
Class: Metabolism > Carbohydrate metabolism

Modules complete in this genome
- Galactose degradation, Leloir pathway, galactose => alpha-D-glucose-1P (M00632)
- UDP-Gal biosynthesis, Gal => UDP-Gal (M00554)
- UDP-Galf biosynthesis, UDP-Glc => UDP-Galf (M01004)
